One subsystem of 283734.2283 (emmamglass/PATHGENN), a genome-scale metabolic model of Staphylococcus pseudintermedius: 17 reactions and 16 genes.
The model file names no subsystems; reactions are grouped by the subsystem or pathway that their identifiers have in BiGG, VMH, KEGG or MetaCyc, so a group may be only a fragment of its pathway.
Identifiers like sdt:SPSE_2033 are KEGG genes, often of other species, which seem to stand in for this genome's matching genes.

reaction | equation | compartment | EC | gene rule | PMID
7-carboxy-7-carbaguanine:ammonia ligase (ADP-forming) | 2-amino-4-oxo-4,7-dihydro-3H-pyrrolo[2,3-d]pyrimidine-5-carboxylate + ATP + NH3 → 7-Cyano-7-deazaguanine + H2O + ADP + Phosphate + H+ | cytosol | 6.3.4.20 | sdt:SPSE_2033 | -
Molybdenum Cofactor Biosynthesis Protein 1 | H2O + GTP → 8-amino-2,12,12-trihydroxy-4,4a,5a,6,9,10,11,11a,12,12a-decahydro-[1,3,2]dioxaphosphinino[4',5':5,6]pyrano[3,2-g]pteridine 2-oxide + PPi + H+ | cytosol | 4.1.99.18 | sula:BFU36_04020 or sdt:SPSE_0554 | -
Gtp 8,9-Hydrolase | H2O + GTP → Formamidopyrimidine nucleoside triphosphate + H+ | cytosol | 3.5.4.16 | fgo:C4N16_02485 or sdt:SPSE_2220 | -
Formamidopyrimidine Nucleoside Triphosphate Amidohydrolase | H2O + Formamidopyrimidine nucleoside triphosphate ⇌ 2,5-Diaminopyrimidine nucleoside triphosphate + Formate + H+ | cytosol | 3.5.4.16 | fgo:C4N16_02485 or sdt:SPSE_2220 | -
2,5-Diaminopyrimidine Nucleoside Triphosphate Mutase | 2,5-Diaminopyrimidine nucleoside triphosphate ⇌ 2,5-Diamino-6-(5'-triphosphoryl-3',4'-trihydroxy-2'-oxopentyl)- amino-4-oxopyrimidine | cytosol | 3.5.4.16 | fgo:C4N16_02485 or sdt:SPSE_2220 | -
2-Amino-4-Hydroxy-6-(Erythro-1,2,3-Trihydroxypropyl) Dihydropteridine Triphosphate Hydrolase | 2,5-Diamino-6-(5'-triphosphoryl-3',4'-trihydroxy-2'-oxopentyl)- amino-4-oxopyrimidine → H2O + 7,8-Dihydroneopterin 3'-triphosphate | cytosol | 3.5.4.16 | fgo:C4N16_02485 or sdt:SPSE_2220 | -
2-Amino-4-Hydroxy-6-(Erythro-1,2,3-Trihydroxypropyl) Dihydropteridine Triphosphate Phosphohydrolase (Alkaline Optimum) | 7,8-Dihydroneopterin 3'-triphosphate + 3 H2O → Dihydroneopterin + 3 Phosphate + 2 H+ | cytosol | 3.1.3.1 | sdt:SPSE_0233 | -
Dihydroneopterin Aldolase | Dihydroneopterin ⇌ Glycolaldehyde + 6-hydroxymethyl dihydropterin | cytosol | 4.1.2.25 | ssd:SPSINT_0178 | -
2-Amino-4-hydroxy-6-hydroxymethyl-7,8-dihydropteridine:4- | ABEE + 6-hydroxymethyl dihydropterin ⇌ H2O + Dihydropteroate | cytosol | 2.5.1.15 | ssd:SPSINT_0177 | -
7,8-dihydrofolate synthetase | ATP + L-Glutamate + Dihydropteroate → ADP + Phosphate + H+ + Dihydrofolate | cytosol | 6.3.2.12, 6.3.2.17 | ssd:SPSINT_1419 | -
2-amino-4-hydroxy-6-hydroxymethyldihydropteridine diphosphokinase | ATP + 6-hydroxymethyl dihydropterin ⇌ AMP + 2 H+ + 2-Amino-4-hydroxy-6-hydroxymethyl-7-8-dihydropteridinediphosphate | cytosol | 2.7.6.3 | ssd:SPSINT_0179 | -
(2-amino-4-hydroxy-7,8-dihydropteridin-6-yl)methyl-diphosphate:4-aminobenzoate 2-amino-4-hydroxydihydropteridine-6-methenyltransferase | ABEE + 2-Amino-4-hydroxy-6-hydroxymethyl-7-8-dihydropteridinediphosphate → Dihydropteroate + PPi | cytosol | 2.5.1.15 | ssd:SPSINT_0177 | -
Dihydroneopterin triphosphate pyrophosphatase | H2O + 7,8-Dihydroneopterin 3'-triphosphate → Dihydroneopterin phosphate + PPi + H+ | cytosol | 3.6.1.-, 3.6.1.67 | hap:HAPS_0944 | -
2-Amino-4-Hydroxy-6-(Erythro-1,2,3-Trihydroxypropyl) Dihydropteridine Triphosphate Lyase | 7,8-Dihydroneopterin 3'-triphosphate ⇌ Triphosphate + 6-Pyruvoyltetrahydropterin | cytosol | 4.2.3.12 | sdt:SPSE_2034 or sdt:SPSE_0343 | -
7,8-Dihydroneopterin 3'-Triphosphate Acetaldehyde-Lyase (6-Carboxy-5,6,7,8-Tetrahydropterin And Triphosphate-Forming) | H2O + 7,8-Dihydroneopterin 3'-triphosphate ⇌ 2-amino-4-oxo-3,4,5,6,7,8-hexahydropteridine-6-carboxylate + H+ + Acetaldehyde + Triphosphate | cytosol | 4.1.2.50 | sdt:SPSE_2034 or sdt:SPSE_0343 | -
Aminodeoxychorismate Synthase | L-Glutamine + Chorismate ⇌ L-Glutamate + ADC | cytosol | 2.6.1.85 | sdt:SPSE_2030 or ssd:SPSINT_0422 | -
Aminodeoxychorismate Lyase | ADC → Pyruvate + H+ + ABEE | cytosol | 4.1.3.38 | ssd:SPSINT_0424 | -

Genes: sdt:SPSE_0233, ssd:SPSINT_0178, ssd:SPSINT_0177, hap:HAPS_0944, ssd:SPSINT_0424, sdt:SPSE_2033, sula:BFU36_04020, sdt:SPSE_0554, fgo:C4N16_02485, sdt:SPSE_2220, sdt:SPSE_2034, sdt:SPSE_0343, ssd:SPSINT_1419, ssd:SPSINT_0179, sdt:SPSE_2030, ssd:SPSINT_0422

Subsystem: Folate biosynthesis